# Phenylalanine, tyrosine and tryptophan biosynthesis - Blattabacterium sp. (Blattella germanica) Bge
KEGG pathway bbl00400
Organism: Blattabacterium sp. (Blattella germanica) Bge (Prokaryotes > Bacteria > Bacteroidota > Blattabacterium)
Genes are placed on KEGG's reference pathway by orthology. The organism may not use every step.
Class: Metabolism > Amino acid metabolism

Tryptophan biosynthesis, chorismate => tryptophan (module M00023, complete in this genome)
(1) Chorismate => Anthranilate. Chorismate + Ammonia <=> Anthranilate + Pyruvate + H2O (R00985, EC 4.1.3.27). Catalysed by anthranilate synthase component I: trpE (BLBBGE_421); anthranilate synthase component II: trpD (BLBBGE_422). Alternatively: Chorismate + L-Glutamine <=> Anthranilate + Pyruvate + L-Glutamate (R00986, EC 4.1.3.27). Catalysed by anthranilate synthase component I: trpE; anthranilate synthase component II: trpD.
(2) Anthranilate <=> N-(5-Phospho-D-ribosyl)anthranilate. N-(5-Phospho-D-ribosyl)anthranilate + Diphosphate <=> Anthranilate + 5-Phospho-alpha-D-ribose 1-diphosphate (R01073, EC 2.4.2.18). Catalysed by anthranilate phosphoribosyltransferase: trpD (BLBBGE_423).
(3) N-(5-Phospho-D-ribosyl)anthranilate <=> 1-(2-Carboxyphenylamino)-1-deoxy-D-ribulose 5-phosphate (R03509, EC 5.3.1.24). Catalysed by phosphoribosylanthranilate isomerase: trpFB (BLBBGE_425).
(4) 1-(2-Carboxyphenylamino)-1-deoxy-D-ribulose 5-phosphate <=> Indoleglycerol phosphate. 1-(2-Carboxyphenylamino)-1-deoxy-D-ribulose 5-phosphate <=> Indoleglycerol phosphate + CO2 + H2O (R03508, EC 4.1.1.48). Catalysed by indole-3-glycerol phosphate synthase: trpC (BLBBGE_424).
(5) Indoleglycerol phosphate <=> L-Tryptophan. L-Serine + Indoleglycerol phosphate <=> L-Tryptophan + D-Glyceraldehyde 3-phosphate + H2O (R02722, EC 4.2.1.20). Catalysed by tryptophan synthase alpha chain: trpA (BLBBGE_426); tryptophan synthase beta chain: trpFB.

Shikimate pathway, phosphoenolpyruvate + erythrose-4P => chorismate (module M00022, partly present)
(1) Phosphoenolpyruvate + D-Erythrose 4-phosphate => 2-Dehydro-3-deoxy-D-arabino-heptonate 7-phosphate. Reaction R01826. No gene is listed for this step.
(2) 2-Dehydro-3-deoxy-D-arabino-heptonate 7-phosphate => 3-Dehydroquinate. 2-Dehydro-3-deoxy-D-arabino-heptonate 7-phosphate <=> 3-Dehydroquinate + Orthophosphate (R03083, EC 4.2.3.4). Catalysed by 3-dehydroquinate synthase: aroB (BLBBGE_493).
(3) 3-Dehydroquinate <=> 3-Dehydroshikimate. 3-Dehydroquinate <=> 3-Dehydroshikimate + H2O (R03084, EC 4.2.1.10). Catalysed by 3-dehydroquinate dehydratase II: aroD (BLBBGE_083).
(4) 3-Dehydroshikimate <=> Shikimate. Reaction R02413. No gene is listed for this step.
(5) Shikimate => Shikimate 3-phosphate. ATP + Shikimate <=> ADP + Shikimate 3-phosphate (R02412, EC 2.7.1.71). Catalysed by shikimate kinase: aroK (BLBBGE_430).
(6) Shikimate 3-phosphate <=> 5-O-(1-Carboxyvinyl)-3-phosphoshikimate. Phosphoenolpyruvate + Shikimate 3-phosphate <=> Orthophosphate + 5-O-(1-Carboxyvinyl)-3-phosphoshikimate (R03460, EC 2.5.1.19). Catalysed by 3-phosphoshikimate 1-carboxyvinyltransferase: aroA (BLBBGE_406).
(7) 5-O-(1-Carboxyvinyl)-3-phosphoshikimate => Chorismate. 5-O-(1-Carboxyvinyl)-3-phosphoshikimate <=> Chorismate + Orthophosphate (R01714, EC 4.2.3.5). Catalysed by chorismate synthase: aroC (BLBBGE_185).

Phenylalanine biosynthesis, chorismate => phenylpyruvate => phenylalanine (module M00024, partly present)
(1) Chorismate <=> Prephenate (R01715, EC 5.4.99.5). Catalysed by chorismate mutase: BLBBGE_344.
(2) Prephenate => Phenylpyruvate. Prephenate <=> Phenylpyruvate + H2O + CO2 (R01373, EC 4.2.1.51). Catalysed by prephenate dehydratase: pheA (BLBBGE_341).
(3) Phenylpyruvate <=> L-Phenylalanine. L-Phenylalanine + 2-Oxoglutarate <=> Phenylpyruvate + L-Glutamate (R00694, EC 2.6.1.1, 2.6.1.9). Catalysed by aspartate aminotransferase: aspC (BLBBGE_355); histidinol-phosphate aminotransferase: hisC (BLBBGE_435).

Tyrosine biosynthesis, chorismate => HPP => tyrosine (module M00025, partly present)
(1) Chorismate <=> Prephenate. Reaction R01715 (BLBBGE_344), as in step 1 of module M00024.
(2) Prephenate <=> 3-(4-Hydroxyphenyl)pyruvate. Prephenate + NAD+ <=> 3-(4-Hydroxyphenyl)pyruvate + CO2 + NADH + H+ (R01728, EC 1.3.1.12). Catalysed by prephenate dehydrogenase: tyrA (BLBBGE_343).
(3) 3-(4-Hydroxyphenyl)pyruvate <=> L-Tyrosine. L-Tyrosine + 2-Oxoglutarate <=> 3-(4-Hydroxyphenyl)pyruvate + L-Glutamate (R00734, EC 2.6.1.1, 2.6.1.9). Catalysed by aspartate aminotransferase: aspC; histidinol-phosphate aminotransferase: hisC.

Further reactions
  L-Arogenate => L-Phenylalanine. L-Arogenate <=> L-Phenylalanine + H2O + CO2 (R00691, EC 4.2.1.51). Catalysed by prephenate dehydratase: pheA.
  Indoleglycerol phosphate <=> Indole. Indoleglycerol phosphate <=> Indole + D-Glyceraldehyde 3-phosphate (R02340, EC 4.2.1.20). Catalysed by tryptophan synthase alpha chain: trpA; tryptophan synthase beta chain: trpFB.
  Indole => L-Tryptophan. L-Serine + Indole <=> L-Tryptophan + H2O (R00674, EC 4.2.1.20). Catalysed by tryptophan synthase alpha chain: trpA; tryptophan synthase beta chain: trpFB.

Modules complete in this genome
  Tryptophan biosynthesis, chorismate => tryptophan (M00023)
